Metabolic pathways - Campylobacter peloridis (part 2 of 4)
KEGG pathway cpel01100
Organism: Campylobacter peloridis (Prokaryotes > Bacteria > Campylobacterota > Campylobacter)
The steps and any description are KEGG's general ones. This genome's genes are matched to them by orthology.

## Thiamine salvage pathway, HMP/HET => TMP (module M00899, complete in this genome)
Step 3: 4-Amino-2-methyl-5-(phosphooxymethyl)pyrimidine <=> 4-Amino-5-hydroxymethyl-2-methylpyrimidine diphosphate. ATP + 4-Amino-2-methyl-5-(phosphooxymethyl)pyrimidine <=> ADP + 4-Amino-5-hydroxymethyl-2-methylpyrimidine diphosphate (R04509, EC 2.7.4.7). Catalysed by hydroxymethylpyrimidine/phosphomethylpyrimidine kinase: thiD.
Step 4: 4-Amino-5-hydroxymethyl-2-methylpyrimidine diphosphate + 4-Methyl-5-(2-phosphooxyethyl)thiazole <=> Thiamin monophosphate. 4-Amino-5-hydroxymethyl-2-methylpyrimidine diphosphate + 4-Methyl-5-(2-phosphooxyethyl)thiazole <=> Diphosphate + Thiamin monophosphate (R03223, EC 2.5.1.3). Catalysed by thiamine-phosphate pyrophosphorylase: thiE (CPEL_1227), CPEL_1254.

## Serine biosynthesis, glycerate-3P => serine (module M00020, complete in this genome)
Step 1: 3-Phospho-D-glycerate <=> 3-Phosphonooxypyruvate. 3-Phospho-D-glycerate + NAD+ <=> 3-Phosphonooxypyruvate + NADH + H+ (R01513, EC 1.1.1.95). Catalysed by D-3-phosphoglycerate dehydrogenase / 2-oxoglutarate reductase: serA (CPEL_1303).
Step 2: 3-Phosphonooxypyruvate <=> O-Phospho-L-serine. O-Phospho-L-serine + 2-Oxoglutarate <=> 3-Phosphonooxypyruvate + L-Glutamate (R04173, EC 2.6.1.52). Catalysed by phosphoserine aminotransferase: serC (CPEL_1453).
Step 3: O-Phospho-L-serine <=> L-Serine. O-Phospho-L-serine + H2O <=> L-Serine + Orthophosphate (R00582, EC 3.1.3.3). Catalysed by phosphoserine phosphatase: serB (CPEL_1470).

## Dissimilatory nitrate reduction, nitrate => ammonia (module M00530, complete in this genome)
Step 1: Nitrate <=> Nitrite. Nitrite + Acceptor + H2O <=> Nitrate + Reduced acceptor (R00798, EC 1.7.99.-). Catalysed by nitrate reductase (cytochrome): napA (CPEL_1122); nitrate reductase (cytochrome), electron transfer subunit: napB (CPEL_1119). Alternatively: 2 Ferrocytochrome + Nitrate <=> 2 Ferricytochrome + Nitrite + H2O (R03071, EC 1.9.6.1). Catalysed by nitrate reductase (cytochrome): napA.
Step 2: Nitrite <=> Ammonia. Ammonia + 2 H2O + 6 Ferricytochrome c <=> Nitrite + 6 Ferrocytochrome c + 6 H+ (R05712, EC 1.7.2.2). Catalysed by nitrite reductase (cytochrome c-552): nrfA (CPEL_1128); cytochrome c nitrite reductase small subunit: nrfH (CPEL_1127).

## Phosphatidylcholine (PC) biosynthesis, PE => PC (module M00091, complete in this genome)
Step 1: Phosphatidylethanolamine <=> Phosphatidyl-N-methylethanolamine. S-Adenosyl-L-methionine + Phosphatidylethanolamine <=> S-Adenosyl-L-homocysteine + Phosphatidyl-N-methylethanolamine (R02056, EC 2.1.1.17). Catalysed by phosphatidylethanolamine/phosphatidyl-N-methylethanolamine N-methyltransferase: CPEL_0604.
Step 2: Phosphatidyl-N-methylethanolamine <=> Phosphatidyl-N-dimethylethanolamine. S-Adenosyl-L-methionine + Phosphatidyl-N-methylethanolamine <=> S-Adenosyl-L-homocysteine + Phosphatidyl-N-dimethylethanolamine (R03424, EC 2.1.1.71). Catalysed by phosphatidylethanolamine/phosphatidyl-N-methylethanolamine N-methyltransferase: CPEL_0604.
Step 3: Phosphatidyl-N-dimethylethanolamine <=> Phosphatidylcholine. S-Adenosyl-L-methionine + Phosphatidyl-N-dimethylethanolamine <=> S-Adenosyl-L-homocysteine + Phosphatidylcholine (R01320, EC 2.1.1.71). Catalysed by phosphatidylethanolamine/phosphatidyl-N-methylethanolamine N-methyltransferase: CPEL_0604.

## Phosphatidylethanolamine (PE) biosynthesis, PA => PS => PE (module M00093, complete in this genome)
Step 1: Phosphatidate <=> CDP-diacylglycerol. CTP + Phosphatidate <=> Diphosphate + CDP-diacylglycerol (R01799, EC 2.7.7.41). Catalysed by phosphatidate cytidylyltransferase: cdsA (CPEL_1635).
Step 2: CDP-diacylglycerol <=> Phosphatidylserine. CDP-diacylglycerol + L-Serine <=> CMP + Phosphatidylserine (R01800, EC 2.7.8.8). Catalysed by CDP-diacylglycerol---serine O-phosphatidyltransferase: pssA (CPEL_1369).
Step 3: Phosphatidylserine <=> Phosphatidylethanolamine. Phosphatidylserine <=> Phosphatidylethanolamine + CO2 (R02055, EC 4.1.1.65). Catalysed by phosphatidylserine decarboxylase: psd (CPEL_0528), CPEL_1368.

## UDP-BacNAc4NAc biosynthesis, UDP-GlcNAc => UDP-BacNAc4NAc (module M01010, complete in this genome)
Step 1: UDP-N-acetyl-alpha-D-glucosamine <=> UDP-2-acetamido-4-dehydro-2,6-dideoxyglucose. UDP-N-acetyl-alpha-D-glucosamine <=> UDP-2-acetamido-4-dehydro-2,6-dideoxyglucose + H2O (R10266, EC 4.2.1.135). Catalysed by UDP-N-acetylglucosamine 4,6-dehydratase: pglF (CPEL_1364).
Step 2: UDP-2-acetamido-4-dehydro-2,6-dideoxyglucose <=> UDP-2-acetamido-4-amino-2,4,6-trideoxy-alpha-D-glucose. UDP-2-acetamido-4-amino-2,4,6-trideoxy-alpha-D-glucose + 2-Oxoglutarate <=> UDP-2-acetamido-4-dehydro-2,6-dideoxyglucose + L-Glutamate (R04529, EC 2.6.1.34). Catalysed by UDP-N-acetylbacillosamine transaminase: pglE (CPEL_1363).
Step 3: UDP-2-acetamido-4-amino-2,4,6-trideoxy-alpha-D-glucose <=> UDP-N,N'-diacetylbacillosamine. UDP-2-acetamido-4-amino-2,4,6-trideoxy-alpha-D-glucose + Acetyl-CoA <=> UDP-N,N'-diacetylbacillosamine + CoA (R10099, EC 2.3.1.203). Catalysed by UDP-N-acetylbacillosamine N-acetyltransferase: pglD (CPEL_1362).

## Cysteine biosynthesis, serine => cysteine (module M00021, complete in this genome)
Step 1: L-Serine <=> O-Acetyl-L-serine. L-Serine + Acetyl-CoA <=> O-Acetyl-L-serine + CoA (R00586, EC 2.3.1.30). Catalysed by serine O-acetyltransferase: cysE (CPEL_0819).
Step 2: O-Acetyl-L-serine + Hydrogen sulfide <=> L-Cysteine. O-Acetyl-L-serine + Hydrogen sulfide <=> L-Cysteine + Acetate (R00897, EC 2.5.1.47). Catalysed by cysteine synthase: cysK (CPEL_1340).

## Phosphate acetyltransferase-acetate kinase pathway, acetyl-CoA => acetate (module M00579, complete in this genome)
Step 1: Acetyl-CoA <=> Acetyl phosphate. Acetyl-CoA + Orthophosphate <=> CoA + Acetyl phosphate (R00230, EC 2.3.1.8). Catalysed by phosphate acetyltransferase: pta (CPEL_0706).
Step 2: Acetyl phosphate <=> Acetate. ATP + Acetate <=> ADP + Acetyl phosphate (R00315, EC 2.7.2.1). Catalysed by acetate kinase: ackA (CPEL_0707).

## Proline degradation, proline => glutamate (module M00970, complete in this genome)
Step 1: L-Proline <=> (S)-1-Pyrroline-5-carboxylate. L-Proline + Quinone <=> (S)-1-Pyrroline-5-carboxylate + Hydroquinone (R01253, EC 1.5.5.2). Catalysed by RHH-type transcriptional regulator, proline utilization regulon repressor / proline dehydrogenase / delta 1-pyrroline-5-carboxylate dehydrogenase: putA (CPEL_0368).
Step 2: (S)-1-Pyrroline-5-carboxylate <=> L-Glutamate 5-semialdehyde. L-Glutamate 5-semialdehyde <=> (S)-1-Pyrroline-5-carboxylate + H2O (R03314). Non-enzymatic.
Step 3: L-Glutamate 5-semialdehyde <=> L-Glutamate. L-Glutamate 5-semialdehyde + NADP+ + H2O <=> L-Glutamate + NADPH + H+ (R13148, EC 1.2.1.88). Catalysed by RHH-type transcriptional regulator, proline utilization regulon repressor / proline dehydrogenase / delta 1-pyrroline-5-carboxylate dehydrogenase: putA.

## UDP-ManNAcA biosynthesis, UDP-GlcNAc => UDP-ManNAcA (module M01014, complete in this genome)
Step 1: UDP-N-acetyl-alpha-D-glucosamine <=> UDP-N-acetyl-D-mannosamine (R00420, EC 5.1.3.14). Catalysed by UDP-N-acetylglucosamine 2-epimerase (non-hydrolysing): CPEL_0312.
Step 2: UDP-N-acetyl-D-mannosamine <=> UDP-N-acetyl-D-mannosaminouronate. UDP-N-acetyl-D-mannosamine + 2 NAD+ + H2O <=> UDP-N-acetyl-D-mannosaminouronate + 2 NADH + 2 H+ (R03317, EC 1.1.1.336). Catalysed by UDP-N-acetyl-D-mannosaminuronic acid dehydrogenase: CPEL_0313.

## De novo purine biosynthesis, PRPP + glutamine => IMP (module M00048, partly present)
Step 1: 5-Phospho-alpha-D-ribose 1-diphosphate + L-Glutamine <=> 5-Phosphoribosylamine. 5-Phosphoribosylamine + Diphosphate + L-Glutamate <=> L-Glutamine + 5-Phospho-alpha-D-ribose 1-diphosphate + H2O (R01072, EC 2.4.2.14). Catalysed by amidophosphoribosyltransferase: purF (CPEL_1511).
Step 2: 5-Phosphoribosylamine <=> 5'-Phosphoribosylglycinamide. ATP + 5-Phosphoribosylamine + Glycine <=> ADP + Orthophosphate + 5'-Phosphoribosylglycinamide (R04144, EC 6.3.4.13). Catalysed by phosphoribosylamine---glycine ligase: purD (CPEL_0606).
Step 3: 5'-Phosphoribosylglycinamide <=> 5'-Phosphoribosyl-N-formylglycinamide. 10-Formyltetrahydrofolate + 5'-Phosphoribosylglycinamide <=> Tetrahydrofolate + 5'-Phosphoribosyl-N-formylglycinamide (R04325, EC 2.1.2.2). Catalysed by phosphoribosylglycinamide formyltransferase 1: purN (CPEL_1571).
Step 4: 5'-Phosphoribosyl-N-formylglycinamide <=> 2-(Formamido)-N1-(5'-phosphoribosyl)acetamidine. ATP + 5'-Phosphoribosyl-N-formylglycinamide + L-Glutamine + H2O <=> ADP + Orthophosphate + 2-(Formamido)-N1-(5'-phosphoribosyl)acetamidine + L-Glutamate (R04463, EC 6.3.5.3). Catalysed by phosphoribosylformylglycinamidine synthase subunit PurS: purS (CPEL_0777); phosphoribosylformylglycinamidine synthase subunit PurQ / glutaminase: purQ (CPEL_0776); phosphoribosylformylglycinamidine synthase subunit PurL: purL (CPEL_0501).
Step 5: 2-(Formamido)-N1-(5'-phosphoribosyl)acetamidine <=> Aminoimidazole ribotide. ATP + 2-(Formamido)-N1-(5'-phosphoribosyl)acetamidine <=> ADP + Orthophosphate + Aminoimidazole ribotide (R04208, EC 6.3.3.1). Catalysed by phosphoribosylformylglycinamidine cyclo-ligase: purM (CPEL_0053).
Step 6: Aminoimidazole ribotide <=> 5-Carboxyamino-1-(5-phospho-D-ribosyl)imidazole. Reaction R07404. No gene is listed for this step.
Step 7: 5-Carboxyamino-1-(5-phospho-D-ribosyl)imidazole <=> 1-(5-Phospho-D-ribosyl)-5-amino-4-imidazolecarboxylate (R07405, EC 5.4.99.18). Catalysed by 5-(carboxyamino)imidazole ribonucleotide mutase: purE (CPEL_1107).
Step 8: 1-(5-Phospho-D-ribosyl)-5-amino-4-imidazolecarboxylate <=> 1-(5'-Phosphoribosyl)-5-amino-4-(N-succinocarboxamide)-imidazole. ATP + 1-(5-Phospho-D-ribosyl)-5-amino-4-imidazolecarboxylate + L-Aspartate <=> ADP + Orthophosphate + 1-(5'-Phosphoribosyl)-5-amino-4-(N-succinocarboxamide)-imidazole (R04591, EC 6.3.2.6). Catalysed by phosphoribosylaminoimidazole-succinocarboxamide synthase: purC (CPEL_0778).
Step 9: 1-(5'-Phosphoribosyl)-5-amino-4-(N-succinocarboxamide)-imidazole <=> 1-(5'-Phosphoribosyl)-5-amino-4-imidazolecarboxamide. 1-(5'-Phosphoribosyl)-5-amino-4-(N-succinocarboxamide)-imidazole <=> Fumarate + 1-(5'-Phosphoribosyl)-5-amino-4-imidazolecarboxamide (R04559, EC 4.3.2.2). Catalysed by adenylosuccinate lyase: purB.
Step 10: 1-(5'-Phosphoribosyl)-5-amino-4-imidazolecarboxamide <=> 1-(5'-Phosphoribosyl)-5-formamido-4-imidazolecarboxamide. 10-Formyltetrahydrofolate + 1-(5'-Phosphoribosyl)-5-amino-4-imidazolecarboxamide <=> Tetrahydrofolate + 1-(5'-Phosphoribosyl)-5-formamido-4-imidazolecarboxamide (R04560, EC 2.1.2.3). Catalysed by phosphoribosylaminoimidazolecarboxamide formyltransferase / IMP cyclohydrolase: purH (CPEL_0499).
Step 11: 1-(5'-Phosphoribosyl)-5-formamido-4-imidazolecarboxamide <=> IMP. IMP + H2O <=> 1-(5'-Phosphoribosyl)-5-formamido-4-imidazolecarboxamide (R01127, EC 3.5.4.10). Catalysed by phosphoribosylaminoimidazolecarboxamide formyltransferase / IMP cyclohydrolase: purH.

## Tetrahydrofolate biosynthesis, GTP => THF (module M00126, partly present)
Step 1: GTP <=> Formamidopyrimidine nucleoside triphosphate. Reaction R00428 (folE, CPEL_1104), as in step 1 of module M00988.
Step 2: Formamidopyrimidine nucleoside triphosphate <=> 2,5-Diaminopyrimidine nucleoside triphosphate. Reaction R05046 (folE, CPEL_1104), as in step 2 of module M00988.
Step 3: 2,5-Diaminopyrimidine nucleoside triphosphate <=> 2,5-Diamino-6-(5'-triphosphoryl-3',4'-trihydroxy-2'-oxopentyl)-amino-4-oxopyrimidine. Reaction R05048 (folE, CPEL_1104), as in step 3 of module M00988.
Step 4: 2,5-Diamino-6-(5'-triphosphoryl-3',4'-trihydroxy-2'-oxopentyl)-amino-4-oxopyrimidine <=> 7,8-Dihydroneopterin 3'-triphosphate. Reaction R04639 (folE, CPEL_1104), as in step 4 of module M00988.
Step 5: 7,8-Dihydroneopterin 3'-triphosphate <=> Dihydroneopterin phosphate. Reaction R04638. No gene is listed for this step.
Step 6: Dihydroneopterin phosphate <=> 7,8-Dihydroneopterin. Reaction R04621. No gene is listed for this step.
Step 7: 7,8-Dihydroneopterin <=> 6-(Hydroxymethyl)-7,8-dihydropterin. 7,8-Dihydroneopterin <=> Glycolaldehyde + 6-(Hydroxymethyl)-7,8-dihydropterin (R03504, EC 4.1.2.25). Catalysed by 7,8-dihydroneopterin aldolase/epimerase/oxygenase: folB (CPEL_0181).
Step 8: 6-(Hydroxymethyl)-7,8-dihydropterin <=> 6-Hydroxymethyl-7,8-dihydropterin diphosphate. ATP + 6-(Hydroxymethyl)-7,8-dihydropterin <=> AMP + 6-Hydroxymethyl-7,8-dihydropterin diphosphate (R03503, EC 2.7.6.3). Catalysed by 2-amino-4-hydroxy-6-hydroxymethyldihydropteridine diphosphokinase: folK (CPEL_0235).
Step 9: From the product of step 7: 6-(Hydroxymethyl)-7,8-dihydropterin <=> Dihydropteroate. 6-(Hydroxymethyl)-7,8-dihydropterin + 4-Aminobenzoate <=> Dihydropteroate + H2O (R03066, EC 2.5.1.15). Catalysed by dihydropteroate synthase: folP (CPEL_0740).
Step 10: From the product of step 8: 6-Hydroxymethyl-7,8-dihydropterin diphosphate <=> Dihydropteroate. 6-Hydroxymethyl-7,8-dihydropterin diphosphate + 4-Aminobenzoate <=> Diphosphate + Dihydropteroate (R03067, EC 2.5.1.15). Catalysed by dihydropteroate synthase: folP.
Step 11: Dihydropteroate <=> Dihydrofolate. ATP + Dihydropteroate + L-Glutamate <=> ADP + Orthophosphate + Dihydrofolate (R02237, EC 6.3.2.12, 6.3.2.17). Catalysed by dihydrofolate synthase / folylpolyglutamate synthase: folC (CPEL_1146).
Step 12: Dihydrofolate <=> Tetrahydrofolate. Reaction R00936 or R00939. No gene is listed for this step.

## KDO2-lipid A biosynthesis, Raetz pathway, LpxL-LpxM type (module M00060, partly present)
Step 1: UDP-N-acetyl-alpha-D-glucosamine <=> UDP-3-O-(3-hydroxytetradecanoyl)-N-acetylglucosamine. (3R)-3-Hydroxytetradecanoyl-[acyl-carrier protein] + UDP-N-acetyl-alpha-D-glucosamine <=> Acyl-carrier protein + UDP-3-O-(3-hydroxytetradecanoyl)-N-acetylglucosamine (R04567, EC 2.3.1.129). Catalysed by UDP-N-acetylglucosamine acyltransferase: lpxA (CPEL_1502).
Step 2: UDP-3-O-(3-hydroxytetradecanoyl)-N-acetylglucosamine <=> UDP-3-O-(3-hydroxytetradecanoyl)-D-glucosamine. UDP-3-O-(3-hydroxytetradecanoyl)-N-acetylglucosamine + H2O <=> UDP-3-O-(3-hydroxytetradecanoyl)-D-glucosamine + Acetate (R04587, EC 3.5.1.108). Catalysed by UDP-3-O-[3-hydroxymyristoyl] N-acetylglucosamine deacetylase: lpxC (CPEL_0220).
Step 3: UDP-3-O-(3-hydroxytetradecanoyl)-D-glucosamine <=> UDP-2,3-bis(3-hydroxytetradecanoyl)glucosamine. UDP-3-O-(3-hydroxytetradecanoyl)-D-glucosamine + (3R)-3-Hydroxytetradecanoyl-[acyl-carrier protein] <=> UDP-2,3-bis(3-hydroxytetradecanoyl)glucosamine + Acyl-carrier protein (R04550, EC 2.3.1.191). Catalysed by UDP-3-O-[3-hydroxymyristoyl] glucosamine N-acyltransferase: lpxD (CPEL_0878).
Step 4: UDP-2,3-bis(3-hydroxytetradecanoyl)glucosamine <=> Lipid X. UDP-2,3-bis(3-hydroxytetradecanoyl)glucosamine + H2O <=> UMP + Lipid X (R04549, EC 3.6.1.54). Catalysed by UDP-2,3-diacylglucosamine hydrolase: CPEL_1474.
Step 5: UDP-2,3-bis(3-hydroxytetradecanoyl)glucosamine + Lipid X <=> Lipid A disaccharide. UDP-2,3-bis(3-hydroxytetradecanoyl)glucosamine + Lipid X <=> UDP + Lipid A disaccharide (R04606, EC 2.4.1.182). Catalysed by lipid-A-disaccharide synthase: lpxB (CPEL_1477).
Step 6: Lipid A disaccharide <=> 2,3,2'3'-Tetrakis(3-hydroxytetradecanoyl)-D-glucosaminyl-1,6-beta-D-glucosamine 1,4'-bisphosphate. ATP + Lipid A disaccharide <=> ADP + 2,3,2'3'-Tetrakis(3-hydroxytetradecanoyl)-D-glucosaminyl-1,6-beta-D-glucosamine 1,4'-bisphosphate (R04657, EC 2.7.1.130). Catalysed by tetraacyldisaccharide 4'-kinase: lpxK (CPEL_1001).
Step 7: 2,3,2'3'-Tetrakis(3-hydroxytetradecanoyl)-D-glucosaminyl-1,6-beta-D-glucosamine 1,4'-bisphosphate <=> 3-Deoxy-D-manno-octulosonyl-lipid IV(A). 2,3,2'3'-Tetrakis(3-hydroxytetradecanoyl)-D-glucosaminyl-1,6-beta-D-glucosamine 1,4'-bisphosphate + CMP-3-deoxy-D-manno-octulosonate <=> 3-Deoxy-D-manno-octulosonyl-lipid IV(A) + CMP (R04658, EC 2.4.99.12). Catalysed by 3-deoxy-D-manno-octulosonic-acid transferase: kdtA (CPEL_1102).
Step 8: 3-Deoxy-D-manno-octulosonyl-lipid IV(A) <=> KDO2-lipid IVA. 3-Deoxy-D-manno-octulosonyl-lipid IV(A) + CMP-3-deoxy-D-manno-octulosonate <=> KDO2-lipid IVA + CMP (R05074, EC 2.4.99.13). Catalysed by 3-deoxy-D-manno-octulosonic-acid transferase: kdtA.
Step 9: KDO2-lipid IVA <=> Lauroyl-KDO2-lipid IV(A). Dodecanoyl-[acyl-carrier protein] + KDO2-lipid IVA <=> Lauroyl-KDO2-lipid IV(A) + Acyl-carrier protein (R05146, EC 2.3.1.241). Catalysed by Kdo2-lipid IVA lauroyltransferase/acyltransferase: waaM (CPEL_1352).
Step 10: Lauroyl-KDO2-lipid IV(A) <=> KDO2-lipid A. Reaction R05075. No gene is listed for this step.

## Lysine biosynthesis, succinyl-DAP pathway, aspartate => lysine (module M00016, partly present)
Step 1: L-Aspartate <=> 4-Phospho-L-aspartate. Reaction R00480 (lysC), as in step 1 of module M00018.
Step 2: 4-Phospho-L-aspartate <=> L-Aspartate 4-semialdehyde. Reaction R02291 (asd), as in step 2 of module M00018.
Step 3: L-Aspartate 4-semialdehyde <=> (2S,4S)-4-Hydroxy-2,3,4,5-tetrahydrodipicolinate. L-Aspartate 4-semialdehyde + Pyruvate <=> (2S,4S)-4-Hydroxy-2,3,4,5-tetrahydrodipicolinate + H2O (R10147, EC 4.3.3.7). Catalysed by 4-hydroxy-tetrahydrodipicolinate synthase: dapA (CPEL_0693).
Step 4: (2S,4S)-4-Hydroxy-2,3,4,5-tetrahydrodipicolinate <=> 2,3,4,5-Tetrahydrodipicolinate. 2,3,4,5-Tetrahydrodipicolinate + NAD+ + H2O <=> (2S,4S)-4-Hydroxy-2,3,4,5-tetrahydrodipicolinate + NADH + H+ (R04198, EC 1.17.1.8). Catalysed by 4-hydroxy-tetrahydrodipicolinate reductase: dapB (CPEL_1512). Alternatively: 2,3,4,5-Tetrahydrodipicolinate + NADP+ + H2O <=> (2S,4S)-4-Hydroxy-2,3,4,5-tetrahydrodipicolinate + NADPH + H+ (R04199, EC 1.17.1.8). Catalysed by 4-hydroxy-tetrahydrodipicolinate reductase: dapB.
Step 5: 2,3,4,5-Tetrahydrodipicolinate <=> N-Succinyl-2-L-amino-6-oxoheptanedioate. Succinyl-CoA + 2,3,4,5-Tetrahydrodipicolinate + H2O <=> CoA + N-Succinyl-2-L-amino-6-oxoheptanedioate (R04365, EC 2.3.1.117). Catalysed by 2,3,4,5-tetrahydropyridine-2,6-dicarboxylate N-succinyltransferase: dapD (CPEL_0253).
Step 6: N-Succinyl-2-L-amino-6-oxoheptanedioate <=> N-Succinyl-LL-2,6-diaminoheptanedioate. Reaction R04475. No gene is listed for this step.
Step 7: N-Succinyl-LL-2,6-diaminoheptanedioate <=> LL-2,6-Diaminoheptanedioate. N-Succinyl-LL-2,6-diaminoheptanedioate + H2O <=> Succinate + LL-2,6-Diaminoheptanedioate (R02734, EC 3.5.1.18). Catalysed by succinyl-diaminopimelate desuccinylase: dapE (CPEL_1260).
Step 8: LL-2,6-Diaminoheptanedioate <=> meso-2,6-Diaminoheptanedioate (R02735, EC 5.1.1.7). Catalysed by diaminopimelate epimerase: dapF (CPEL_0055).
Step 9: meso-2,6-Diaminoheptanedioate <=> L-Lysine. meso-2,6-Diaminoheptanedioate <=> L-Lysine + CO2 (R00451, EC 4.1.1.20). Catalysed by diaminopimelate decarboxylase: lysA (CPEL_1465).

## Riboflavin biosynthesis, plants and bacteria, GTP => riboflavin/FMN/FAD (module M00125, partly present)
Step 1: GTP <=> 2,5-Diamino-6-(5-phospho-D-ribosylamino)pyrimidin-4(3H)-one. GTP + 4 H2O <=> Formate + 2,5-Diamino-6-(5-phospho-D-ribosylamino)pyrimidin-4(3H)-one + 2 Orthophosphate (R00425, EC 3.5.4.25). Catalysed by GTP cyclohydrolase II: ribA (CPEL_1236); 3,4-dihydroxy 2-butanone 4-phosphate synthase / GTP cyclohydrolase II: ribAB (CPEL_0558).
Step 2: 2,5-Diamino-6-(5-phospho-D-ribosylamino)pyrimidin-4(3H)-one <=> 5-Amino-6-(5'-phosphoribosylamino)uracil. 2,5-Diamino-6-(5-phospho-D-ribosylamino)pyrimidin-4(3H)-one + H2O <=> 5-Amino-6-(5'-phosphoribosylamino)uracil + Ammonia (R03459, EC 3.5.4.26). Catalysed by diaminohydroxyphosphoribosylaminopyrimidine deaminase / 5-amino-6-(5-phosphoribosylamino)uracil reductase: ribD (CPEL_0229).
Step 3: 5-Amino-6-(5'-phosphoribosylamino)uracil <=> 5-Amino-6-(5'-phospho-D-ribitylamino)uracil. 5-Amino-6-(5'-phospho-D-ribitylamino)uracil + NADP+ <=> 5-Amino-6-(5'-phosphoribosylamino)uracil + NADPH + H+ (R03458, EC 1.1.1.193). Catalysed by diaminohydroxyphosphoribosylaminopyrimidine deaminase / 5-amino-6-(5-phosphoribosylamino)uracil reductase: ribD.
Step 4: 5-Amino-6-(5'-phospho-D-ribitylamino)uracil <=> 5-Amino-6-(1-D-ribitylamino)uracil. Reaction R07280. No gene is listed for this step.
Step 5: New starting compound: D-Ribulose 5-phosphate <=> L-3,4-Dihydroxybutan-2-one 4-phosphate. D-Ribulose 5-phosphate <=> L-3,4-Dihydroxybutan-2-one 4-phosphate + Formate (R07281, EC 4.1.99.12). Catalysed by 3,4-dihydroxy 2-butanone 4-phosphate synthase / GTP cyclohydrolase II: ribAB.
Step 6: 5-Amino-6-(1-D-ribitylamino)uracil + L-3,4-Dihydroxybutan-2-one 4-phosphate <=> 6,7-Dimethyl-8-(D-ribityl)lumazine. 5-Amino-6-(1-D-ribitylamino)uracil + L-3,4-Dihydroxybutan-2-one 4-phosphate <=> 6,7-Dimethyl-8-(D-ribityl)lumazine + 2 H2O + Orthophosphate (R04457, EC 2.5.1.78). Catalysed by 6,7-dimethyl-8-ribityllumazine synthase: ribH (CPEL_0494).
Step 7: 6,7-Dimethyl-8-(D-ribityl)lumazine <=> Riboflavin. 2 6,7-Dimethyl-8-(D-ribityl)lumazine <=> Riboflavin + 5-Amino-6-(1-D-ribitylamino)uracil (R00066, EC 2.5.1.9). Catalysed by riboflavin synthase: ribE (CPEL_1204).
Step 8: Riboflavin <=> FMN. ATP + Riboflavin <=> ADP + FMN (R00549, EC 2.7.1.26). Catalysed by riboflavin kinase / FMN adenylyltransferase: ribF (CPEL_0743).
Step 9: FMN <=> FAD. ATP + FMN <=> Diphosphate + FAD (R00161, EC 2.7.7.2). Catalysed by riboflavin kinase / FMN adenylyltransferase: ribF.

## Glycolysis (Embden-Meyerhof pathway), glucose => pyruvate (module M00001, partly present)
Step 1: alpha-D-Glucose <=> alpha-D-Glucose 6-phosphate. Reaction R01786 or R02189 or R09085. No gene is listed for this step.
Step 2: alpha-D-Glucose 6-phosphate <=> D-Fructose 6-phosphate (R13199, EC 5.3.1.9). Catalysed by glucose-6-phosphate isomerase: pgi (CPEL_0255).
Step 3: D-Fructose 6-phosphate <=> D-Fructose 1,6-bisphosphate. Reaction R00756 or R05805. No gene is listed for this step.
Step 4: D-Fructose 1,6-bisphosphate <=> Glycerone phosphate + D-Glyceraldehyde 3-phosphate. Reaction R01068 (fbaA), as in step 7 of module M00003.
Step 5: Glycerone phosphate <=> D-Glyceraldehyde 3-phosphate. Reaction R01015 (tpiA), as in step 6 of module M00003.
Step 6: D-Glyceraldehyde 3-phosphate <=> 3-Phospho-D-glyceroyl phosphate. Reaction R01061 (gapA), as in step 5 of module M00003.
Step 7: 3-Phospho-D-glyceroyl phosphate <=> 3-Phospho-D-glycerate. Reaction R01512 (pgk), as in step 4 of module M00003.
Step 8: 3-Phospho-D-glycerate <=> 2-Phospho-D-glycerate. Reaction R01518 (CPEL_0934, pgm), as in step 3 of module M00003.
Step 9: 2-Phospho-D-glycerate <=> Phosphoenolpyruvate. Reaction R00658 (eno), as in step 2 of module M00003.
Step 10: Phosphoenolpyruvate <=> Pyruvate. ATP + Pyruvate <=> ADP + Phosphoenolpyruvate (R00200, EC 2.7.1.40). Catalysed by pyruvate kinase: pykF (CPEL_0581).

## C5 isoprenoid biosynthesis, non-mevalonate pathway (module M00096, partly present)
Step 1: D-Glyceraldehyde 3-phosphate + Pyruvate <=> 1-Deoxy-D-xylulose 5-phosphate. Pyruvate + D-Glyceraldehyde 3-phosphate <=> 1-Deoxy-D-xylulose 5-phosphate + CO2 (R05636, EC 2.2.1.7). Catalysed by 1-deoxy-D-xylulose-5-phosphate synthase: dxs (CPEL_1458).
Step 2: 1-Deoxy-D-xylulose 5-phosphate <=> 2-C-Methyl-D-erythritol 4-phosphate. 2-C-Methyl-D-erythritol 4-phosphate + NADP+ <=> 1-Deoxy-D-xylulose 5-phosphate + NADPH + H+ (R05688, EC 1.1.1.267). Catalysed by 1-deoxy-D-xylulose-5-phosphate reductoisomerase: dxr (CPEL_1634).
Step 3: 2-C-Methyl-D-erythritol 4-phosphate <=> 4-(Cytidine 5'-diphospho)-2-C-methyl-D-erythritol. 2-C-Methyl-D-erythritol 4-phosphate + CTP <=> 4-(Cytidine 5'-diphospho)-2-C-methyl-D-erythritol + Diphosphate (R05633, EC 2.7.7.60). Catalysed by 2-C-methyl-D-erythritol 4-phosphate cytidylyltransferase / 2-C-methyl-D-erythritol 2,4-cyclodiphosphate synthase: ispDF (CPEL_0251).
Step 4: 4-(Cytidine 5'-diphospho)-2-C-methyl-D-erythritol <=> 2-Phospho-4-(cytidine 5'-diphospho)-2-C-methyl-D-erythritol. 4-(Cytidine 5'-diphospho)-2-C-methyl-D-erythritol + ATP <=> 2-Phospho-4-(cytidine 5'-diphospho)-2-C-methyl-D-erythritol + ADP (R05634, EC 2.7.1.148). Catalysed by 4-diphosphocytidyl-2-C-methyl-D-erythritol kinase: ispE (CPEL_1163).
Step 5: 2-Phospho-4-(cytidine 5'-diphospho)-2-C-methyl-D-erythritol <=> 2-C-Methyl-D-erythritol 2,4-cyclodiphosphate. 2-Phospho-4-(cytidine 5'-diphospho)-2-C-methyl-D-erythritol <=> 2-C-Methyl-D-erythritol 2,4-cyclodiphosphate + CMP (R05637, EC 4.6.1.12). Catalysed by 2-C-methyl-D-erythritol 4-phosphate cytidylyltransferase / 2-C-methyl-D-erythritol 2,4-cyclodiphosphate synthase: ispDF.
Step 6: 2-C-Methyl-D-erythritol 2,4-cyclodiphosphate <=> 1-Hydroxy-2-methyl-2-butenyl 4-diphosphate. 2-C-Methyl-D-erythritol 2,4-cyclodiphosphate + 2 Reduced ferredoxin <=> 1-Hydroxy-2-methyl-2-butenyl 4-diphosphate + H2O + 2 Oxidized ferredoxin (R08689, EC 1.17.7.1). Catalysed by (E)-4-hydroxy-3-methylbut-2-enyl-diphosphate synthase: ispG (CPEL_1295). Alternatively: 1-Hydroxy-2-methyl-2-butenyl 4-diphosphate + H2O + Oxidized flavodoxin <=> 2-C-Methyl-D-erythritol 2,4-cyclodiphosphate + Reduced flavodoxin (R10859, EC 1.17.7.3). Catalysed by (E)-4-hydroxy-3-methylbut-2-enyl-diphosphate synthase: ispG.
Step 7: 1-Hydroxy-2-methyl-2-butenyl 4-diphosphate <=> Isopentenyl diphosphate. 1-Hydroxy-2-methyl-2-butenyl 4-diphosphate + 2 Reduced ferredoxin + 2 H+ <=> Isopentenyl diphosphate + 2 Oxidized ferredoxin + H2O (R05884, EC 1.17.7.4). Catalysed by 4-hydroxy-3-methylbut-2-en-1-yl diphosphate reductase: ispH (CPEL_1306).
Step 8: Isopentenyl diphosphate <=> Dimethylallyl diphosphate. Reaction R01123. No gene is listed for this step.

## Pimeloyl-ACP biosynthesis, BioC-BioH pathway, malonyl-ACP => pimeloyl-ACP (module M00572, partly present)
Step 1: Malonyl-[acyl-carrier protein] <=> Malonyl-[acp] methyl ester. S-Adenosyl-L-methionine + Malonyl-[acyl-carrier protein] <=> S-Adenosyl-L-homocysteine + Malonyl-[acp] methyl ester (R09543, EC 2.1.1.197). Catalysed by malonyl-CoA O-methyltransferase: bioC (CPEL_1488).
Step 2: Malonyl-[acp] methyl ester <=> 3-Ketoglutaryl-[acp] methyl ester. Malonyl-[acp] methyl ester + Malonyl-[acyl-carrier protein] <=> 3-Ketoglutaryl-[acp] methyl ester + CO2 + Acyl-carrier protein (R10115, EC 2.3.1.179). Catalysed by 3-oxoacyl-[acyl-carrier-protein] synthase II: fabF.
Step 3: 3-Ketoglutaryl-[acp] methyl ester <=> 3-Hydroxyglutaryl-[acp] methyl ester. 3-Ketoglutaryl-[acp] methyl ester + NADPH + H+ <=> 3-Hydroxyglutaryl-[acp] methyl ester + NADP+ (R10116, EC 1.1.1.100). Catalysed by 3-oxoacyl-[acyl-carrier protein] reductase: fabG (CPEL_0281).
Step 4: 3-Hydroxyglutaryl-[acp] methyl ester <=> Enoylglutaryl-[acp] methyl ester. 3-Hydroxyglutaryl-[acp] methyl ester <=> Enoylglutaryl-[acp] methyl ester + H2O (R10117, EC 4.2.1.59). Catalysed by 3-hydroxyacyl-[acyl-carrier-protein] dehydratase: fabZ (CPEL_1503).
Step 5: Enoylglutaryl-[acp] methyl ester <=> Glutaryl-[acp] methyl ester. Reaction R10118. No gene is listed for this step.
Step 6: Glutaryl-[acp] methyl ester <=> 3-Ketopimeloyl-[acp] methyl ester. Glutaryl-[acp] methyl ester + Malonyl-[acyl-carrier protein] <=> 3-Ketopimeloyl-[acp] methyl ester + CO2 + Acyl-carrier protein (R10119, EC 2.3.1.179). Catalysed by 3-oxoacyl-[acyl-carrier-protein] synthase II: fabF.
Step 7: 3-Ketopimeloyl-[acp] methyl ester <=> 3-Hydroxypimeloyl-[acp] methyl ester. 3-Ketopimeloyl-[acp] methyl ester + NADPH + H+ <=> 3-Hydroxypimeloyl-[acp] methyl ester + NADP+ (R10120, EC 1.1.1.100). Catalysed by 3-oxoacyl-[acyl-carrier protein] reductase: fabG.
Step 8: 3-Hydroxypimeloyl-[acp] methyl ester <=> Enoylpimeloyl-[acp] methyl ester. 3-Hydroxypimeloyl-[acp] methyl ester <=> Enoylpimeloyl-[acp] methyl ester + H2O (R10121, EC 4.2.1.59). Catalysed by 3-hydroxyacyl-[acyl-carrier-protein] dehydratase: fabZ.
Step 9: Enoylpimeloyl-[acp] methyl ester <=> Pimeloyl-[acyl-carrier protein] methyl ester. Reaction R10122. No gene is listed for this step.
Step 10: Pimeloyl-[acyl-carrier protein] methyl ester <=> Pimeloyl-[acyl-carrier protein]. Pimeloyl-[acyl-carrier protein] methyl ester + H2O <=> Pimeloyl-[acyl-carrier protein] + Methanol (R09725, EC 3.1.1.85). Catalysed by pimeloyl-[acyl-carrier protein] methyl ester esterase: CPEL_1489.

## Thiamine biosynthesis, prokaryotes, AIR (+ DXP/tyrosine) => TMP/TPP (module M00127, partly present)
Step 1: Sulfur-carrier protein <=> Adenylyl-[sulfur-carrier protein]. Sulfur-carrier protein + ATP <=> Adenylyl-[sulfur-carrier protein] + Diphosphate (R07459, EC 2.7.7.73). Catalysed by sulfur carrier protein ThiS adenylyltransferase: thiF (CPEL_1257).
Step 2: Adenylyl-[sulfur-carrier protein] <=> Thiocarboxy-[sulfur-carrier protein]. Reaction R07461. No gene is listed for this step.
Step 3: New starting compound: L-Tyrosine <=> Iminoglycine. L-Tyrosine + S-Adenosyl-L-methionine + Reduced acceptor <=> Iminoglycine + 4-Cresol + 5'-Deoxyadenosine + L-Methionine + Acceptor (R10246, EC 4.1.99.19). Catalysed by 2-iminoacetate synthase: thiH (CPEL_1255).
Step 4: 1-Deoxy-D-xylulose 5-phosphate + Iminoglycine + Thiocarboxy-[sulfur-carrier protein] <=> 2-[(2R,5Z)-2-Carboxy-4-methylthiazol-5(2H)-ylidene]ethyl phosphate. 1-Deoxy-D-xylulose 5-phosphate + Iminoglycine + Thiocarboxy-[sulfur-carrier protein] <=> 2-[(2R,5Z)-2-Carboxy-4-methylthiazol-5(2H)-ylidene]ethyl phosphate + Sulfur-carrier protein + 2 H2O (R10247, EC 2.8.1.10). Catalysed by thiazole synthase: thiG (CPEL_1256).
Step 5: 2-[(2R,5Z)-2-Carboxy-4-methylthiazol-5(2H)-ylidene]ethyl phosphate <=> 2-(2-Carboxy-4-methylthiazol-5-yl)ethyl phosphate. Reaction R09977. No gene is listed for this step.
Step 6: New starting compound: Aminoimidazole ribotide <=> 4-Amino-2-methyl-5-(phosphooxymethyl)pyrimidine. Aminoimidazole ribotide + S-Adenosyl-L-methionine <=> 4-Amino-2-methyl-5-(phosphooxymethyl)pyrimidine + 5'-Deoxyadenosine + L-Methionine + Formate + CO (R03472, EC 4.1.99.17). Catalysed by phosphomethylpyrimidine synthase: thiC (CPEL_1129).
Step 7: 4-Amino-2-methyl-5-(phosphooxymethyl)pyrimidine <=> 4-Amino-5-hydroxymethyl-2-methylpyrimidine diphosphate. Reaction R04509 (thiD), as in step 3 of module M00899.
Step 8: 4-Amino-5-hydroxymethyl-2-methylpyrimidine diphosphate + 2-(2-Carboxy-4-methylthiazol-5-yl)ethyl phosphate <=> Thiamin monophosphate. 4-Amino-5-hydroxymethyl-2-methylpyrimidine diphosphate + 2-(2-Carboxy-4-methylthiazol-5-yl)ethyl phosphate <=> Thiamin monophosphate + Diphosphate + CO2 (R10712, EC 2.5.1.3). Catalysed by thiamine-phosphate pyrophosphorylase: thiE, CPEL_1254.
Step 9: Thiamin monophosphate <=> Thiamin diphosphate. ATP + Thiamin monophosphate <=> ADP + Thiamin diphosphate (R00617, EC 2.7.4.16). Catalysed by thiamine-monophosphate kinase: thiL (CPEL_0415).

## De novo pyrimidine biosynthesis, glutamine (+ PRPP) => UMP (module M00051, partly present)
Step 1: L-Glutamine <=> Carbamoyl phosphate. 2 ATP + L-Glutamine + HCO3- + H2O <=> 2 ADP + Orthophosphate + L-Glutamate + Carbamoyl phosphate (R00575, EC 6.3.5.5). Catalysed by carbamoyl-phosphate synthase large subunit: carB (CPEL_1498); carbamoyl-phosphate synthase small subunit: carA (CPEL_0375).
Step 2: Carbamoyl phosphate <=> N-Carbamoyl-L-aspartate. Carbamoyl phosphate + L-Aspartate <=> Orthophosphate + N-Carbamoyl-L-aspartate (R01397, EC 2.1.3.2). Catalysed by aspartate carbamoyltransferase catalytic subunit: pyrB (CPEL_1157).
Step 3: N-Carbamoyl-L-aspartate <=> (S)-Dihydroorotate. (S)-Dihydroorotate + H2O <=> N-Carbamoyl-L-aspartate (R01993, EC 3.5.2.3). Catalysed by dihydroorotase: pyrC (CPEL_0044), pyrC2 (CPEL_1320).
Step 4: (S)-Dihydroorotate <=> Orotate. (S)-Dihydroorotate + Quinone <=> Orotate + Hydroquinone (R01868, EC 1.3.5.2). Catalysed by dihydroorotate dehydrogenase: pyrD (CPEL_0695).
Step 5: Orotate + 5-Phospho-alpha-D-ribose 1-diphosphate <=> Orotidine 5'-phosphate. Orotidine 5'-phosphate + Diphosphate <=> Orotate + 5-Phospho-alpha-D-ribose 1-diphosphate (R01870, EC 2.4.2.10). Catalysed by orotate phosphoribosyltransferase: pyrE (CPEL_1606).
Step 6: Orotidine 5'-phosphate <=> UMP. Orotidine 5'-phosphate <=> UMP + CO2 (R00965, EC 4.1.1.23). Catalysed by orotidine-5'-phosphate decarboxylase: pyrF (CPEL_0496).

## Citrate cycle, second carbon oxidation, 2-oxoglutarate => oxaloacetate (module M00011, partly present)
Step 1: 2-Oxoglutarate + Enzyme N6-(lipoyl)lysine => [Dihydrolipoyllysine-residue succinyltransferase] S-succinyldihydrolipoyllysine. Reaction R00621 then R03316 or R01700. No gene is listed for this step.
Step 2: [Dihydrolipoyllysine-residue succinyltransferase] S-succinyldihydrolipoyllysine => Succinyl-CoA + Enzyme N6-(dihydrolipoyl)lysine. Reaction R02570. No gene is listed for this step.
Step 3: Enzyme N6-(dihydrolipoyl)lysine <=> Enzyme N6-(lipoyl)lysine. Reaction R07618. No gene is listed for this step.
  Alternative to steps 1-2: 2-Oxoglutarate <=> Succinyl-CoA. 2 Reduced ferredoxin + Succinyl-CoA + CO2 + 2 H+ <=> 2 Oxidized ferredoxin + 2-Oxoglutarate + CoA (R01197, EC 1.2.7.11, 1.2.7.3). Catalysed by 2-oxoglutarate/2-oxoacid ferredoxin oxidoreductase subunit alpha: oorA (CPEL_0883); 2-oxoglutarate/2-oxoacid ferredoxin oxidoreductase subunit beta: oorB (CPEL_0882); 2-oxoglutarate ferredoxin oxidoreductase subunit delta: oorD (CPEL_0884); 2-oxoglutarate ferredoxin oxidoreductase subunit gamma: oorC (CPEL_0881).
Step 4: Succinyl-CoA <=> Succinate. Reaction R00405 or R00432 or R00727 or R10343. No gene is listed for this step.
Step 5: Succinate <=> Fumarate. Quinone + Succinate <=> Hydroquinone + Fumarate (R02164, EC 1.3.5.1). Catalysed by succinate dehydrogenase flavoprotein subunit: frdA (CPEL_0340); succinate dehydrogenase iron-sulfur subunit: frdB (CPEL_0341); succinate dehydrogenase subunit C: frdC (CPEL_0339).
Step 6: Fumarate <=> (S)-Malate. (S)-Malate <=> Fumarate + H2O (R01082, EC 4.2.1.2). Catalysed by fumarate hydratase, class II: fumC (CPEL_0433).
Step 7: (S)-Malate <=> Oxaloacetate. (S)-Malate + NAD+ <=> Oxaloacetate + NADH + H+ (R00342, EC 1.1.1.37). Catalysed by malate dehydrogenase: mdh (CPEL_0885). Alternatively: (S)-Malate + Quinone <=> Oxaloacetate + Hydroquinone (R00361, EC 1.1.5.4). Catalysed by malate dehydrogenase (quinone): mqo (CPEL_0582).
